KBase model GCF_000007625.1, a genome-scale metabolic model of Clostridium tetani E88: subsystems with one or two reactions
The model file names no subsystems; reactions are grouped by the subsystem or pathway that their identifiers have in BiGG, VMH, KEGG or MetaCyc, so a group may be only a fragment of its pathway.

Benzoate degradation
1. (S)-3-Hydroxybutanoyl-CoA:NADP+ oxidoreductase, EC 1.1.1.157
   NADP + (S)-3-Hydroxybutyryl-CoA ⇌ NADPH + H+ + Acetoacetyl-CoA  (cytosol)
   Genes: CTC_RS12450

superpathway of (Kdo)2-lipid A biosynthesis
1. D-arabinose-5-phosphate aldose-ketose-isomerase, EC 5.3.1.13
   D-Arabinose5-phosphate ⇌ D-Ribulose5-phosphate  (cytosol)
   Genes: CTC_RS04555

(aminomethyl)phosphonate degradation
1. diphosphate phosphohydrolase, EC 3.6.1.1
   H2O + PPi → 2 Phosphate + H+  (cytosol)
   Genes: CTC_RS08540

Cysteine Metabolism
1. O3-acetyl-L-serine:thiosulfate 2-amino-2-carboxyethyltransferase (reducing, L-cysteine-forming), EC 2.5.1.47, 2.5.1.49
   H2S2O3 + O-Acetyl-L-serine + trdrd → Acetate + H+ + Sulfite + L-Cysteine + trdox  (cytosol)
   Genes: cysK

Nitrogen metabolism
1. ammonium-hydroxide:NADP+ oxidoreductase, EC 1.6.6.-, 1.7.1.15, 1.7.1.4
   3 NADH + 5 H+ + Nitrite → 2 H2O + 3 NAD + NH3  (cytosol)
   Genes: CTC_RS12945
2. Nitrite reductase (NAD(P)H), EC 1.7.1.4
   3 NADPH + 5 H+ + Nitrite → 2 H2O + 3 NADP + NH3  (cytosol)
   Genes: CTC_RS12945

Taurine and hypotaurine metabolism
1. ATP:acetate phosphotransferase, EC 2.7.2.1, 2.7.2.15
   ATP + Acetate ⇌ ADP + Acetylphosphate  (cytosol)
   Genes: CTC_RS06335
2. acetyl-CoA:phosphate acetyltransferase, EC 2.3.1.8
   Phosphate + Acetyl-CoA ⇌ CoA + Acetylphosphate  (cytosol)
   Genes: pta

Transport, Vacuolar
1. H2Ot5
   H2O [cytosol] → H2O [extracellular space]
2. GLUt2
   L-Glutamate [extracellular space] + H+ [extracellular space] ⇌ L-Glutamate [cytosol] + H+ [cytosol]
   Genes: CTC_RS07860 and CTC_RS04095 and CTC_RS11850

Purine and Pyrimidine Biosynthesis
1. dihydroorotic acid (menaquinone-8), EC 1.3.3.1
   S-Dihydroorotate + Menaquinone 8 → Orotate + Menaquinol 8  (cytosol)
   Genes: CTC_RS12185 and CTC_RS04675 and CTC_RS04680 and CTC_RS12190

Phenylalanine metabolism
1. acetaldehyde:NAD+ oxidoreductase (CoA-acetylating), EC 1.2.1.10
   NAD + CoA + Acetaldehyde ⇌ NADH + Acetyl-CoA + H+  (cytosol)
   Genes: adhE and CTC_RS07465 and CTC_RS11210
2. L-Phenylalanine:2-oxoglutarate aminotransferase, EC 2.6.1.1, 2.6.1.5, 2.6.1.57
   L-Glutamate + Phenylpyruvate → 2-Oxoglutarate + L-Phenylalanine  (cytosol)

Naphthalene degradation
1. rxn04712, EC 4.1.99.-
   Fumarate + 2-Methylnaphthalene → Naphthyl-2-methyl-succinic acid  (cytosol)
   Genes: splB
2. rxn04713, EC 2.8.3.-
   Succinyl-CoA + Naphthyl-2-methyl-succinic acid ⇌ Succinate + Naphthyl-2-methyl-succinyl-CoA  (cytosol)
   Genes: CTC_RS03530

poly(ribitol phosphate) wall teichoic acid biosynthesis I (B. subtilis)
1. UDP-N-acetyl-D-mannosamine:N-acetyl-beta-D-glucosaminyldiphosphoundecaprenol beta-1,4-N-acetylmannosaminyltransferase, EC 2.4.1.187
   UDP-N-acetyl-D-mannosamine + Undecaprenyl diphospho N-acetyl-glucosamine ⇌ UDP + N-Acetyl-beta-D-mannosaminyl-1,4-N-acetyl-D- glucosaminyldiphosphoundecaprenol  (cytosol)
   Genes: CTC_RS11570

glycerol degradation I
1. glycerol transport in/out via diffusion reversible
   Glycerol [cytosol] ⇌ Glycerol [extracellular space]
   Genes: CTC_RS10245

Teichoic acid biosynthesis
1. trans-hexaprenyltranstransferase, EC 2.5.1.-, 2.5.1.30
   Isopentenyldiphosphate + all-trans-Hexaprenyl diphosphate → PPi + H+ + all-trans-Heptaprenyl diphosphate  (cytosol)
   Genes: CTC_RS05155

superpathway of phospholipid biosynthesis I (bacteria)
1. acyl-CoA:sn-glycerol-3-phosphate 1-O-acyltransferase, EC 2.3.1.15
   Glycerol-3-phosphate + strcoa → CoA + 1-octadecanoyl-sn-glycerol 3-phosphate  (cytosol)
   Genes: plsX

Carbon fixation in photosynthetic organisms
1. Sedoheptulose 1,7-bisphosphate D-glyceraldehyde-3-phosphate-lyase, EC 4.1.2.-, 4.1.2.13
   Sedoheptulose 1,7-bisphosphate ⇌ Glycerone-phosphate + D-Erythrose4-phosphate  (cytosol)
   Genes: fba
2. D-Fructose 6-phosphate:D-glyceraldehyde-3-phosphate glycolaldehyde transferase, EC 2.2.1.1
   D-fructose-6-phosphate + Glyceraldehyde3-phosphate ⇌ D-Xylulose5-phosphate + D-Erythrose4-phosphate  (cytosol)
   Genes: tkt

Streptomycin biosynthesis
1. myo-Inositol:NAD+ 2-oxidoreductase, EC 1.1.1.18
   NAD + L-Inositol ⇌ NADH + H+ + 2-Inosose  (cytosol)
   Genes: iolG and CTC_RS11630

Pentose and glucuronate interconversions
1. UTP:alpha-D-glucose-1-phosphate uridylyltransferase, EC 2.7.7.9
   UTP + Glucose-1-phosphate ⇌ PPi + UDP-glucose  (cytosol)
   Genes: galU
2. 2,5-dioxopentanoate:NADP+ 5-oxidoreductase, EC 1.2.1.26, 1.2.1.3
   H2O + NADP + 2,5-Dioxopentanoate → NADPH + 2-Oxoglutarate + 2 H+  (cytosol)

Lipoic acid metabolism
1. ATP:lipoate adenylyltransferase, EC 2.7.7.63
   ATP + Lipoate ⇌ PPi + Lipoyl-AMP  (cytosol)
   Genes: CTC_RS10495

superoxide radicals degradation
1. Superoxide:superoxide oxidoreductase, EC 1.15.1.1
   2 H+ + 2 O2- → O2 + H2O2  (cytosol)
   Genes: CTC_RS00650 or CTC_RS02955

Citric Acid Cycle
1. fumarate reductase, EC 1.3.99.1
   Fumarate + Menaquinol 8 ⇌ Succinate + Menaquinone 8  (cytosol)
   Genes: CTC_RS07740 and CTC_RS07890 and CTC_RS04040 and CTC_RS09500
2. fumarate reductase, EC 1.3.99.1
   Fumarate + 2-Demethylmenaquinol 8 ⇌ Succinate + 2-Demethylmenaquinone 8  (cytosol)
   Genes: CTC_RS07740 and CTC_RS07890 and CTC_RS04040 and CTC_RS09500

Oxidoreduction of electron transfer metabolites
1. NADH dehydrogenase (ubiquinone-8 & 3.5 protons), EC 1.6.5.3
   NADH [cytosol] + 4.5 H+ [cytosol] + Ubiquinone-8 [cytosol] ⇌ NAD [cytosol] + 3.5 H+ [extracellular space] + Ubiquinol-8 [cytosol]
   Genes: CTC_RS06875 and CTC_RS06870

rubber biosynthesis
1. Farnesyl diphosphate:Isopentenyl diphosphate farnesyl cistransferase, EC 2.5.1.-
   Isopentenyldiphosphate + Farnesyldiphosphate → PPi + H+ + trans,trans,cis-Geranylgeranyl diphosphate  (cytosol)
   Genes: CTC_RS06480 and CTC_RS06985

Fructose and mannose metabolism
1. D-Fructose 1-phosphate D-glyceraldehyde-3-phosphate-lyase, EC 4.1.2.13
   D-fructose-1-phosphate ⇌ Glycerone-phosphate + D-Glyceraldehyde  (cytosol)
   Genes: fba
2. GDP:D-mannose-1-phosphate guanylyltransferase, EC 2.7.7.22
   GDP + D-Mannose1-phosphate ⇌ Phosphate + GDP-mannose  (cytosol)
   Genes: CTC_RS01285

glycerol degradation V
1. Phosphoenolpyruvate:glycerone phosphotransferase, EC 2.7.1.121
   Phosphoenolpyruvate + Glycerone ⇌ Pyruvate + Glycerone-phosphate  (cytosol)
   Genes: dhaM or dhaM or dhaL or dhaK

Glutathione metabolism
1. L-cysteinylglycine dipeptidase, EC 3.4.11.1, 3.4.11.2, 3.4.11.23
   H2O + Cys-Gly ⇌ Glycine + L-Cysteine  (cytosol)
   Genes: map or CTC_RS09590 or CTC_RS08280 or CTC_RS11890
2. glutathione gamma-glutamylaminopeptidase, EC 2.3.2.2, 3.4.19.13
   L-Glutamate + Cys-Gly → H2O + GSH  (cytosol)

heterolactic fermentation
1. rxn11040, EC 1.1.1.343, 1.1.1.44
   NAD + 6-Phospho-D-gluconate ⇌ NADH + CO2 + D-Ribulose5-phosphate  (cytosol)
   Genes: gndA

adenosylcobalamin biosynthesis II (aerobic)
1. S-adenosyl-L-methionine:uroporphyrinogen-III C-methyltransferase, EC 2.1.1.107
   S-Adenosyl-L-methionine + UroporphyrinogenIII ⇌ S-Adenosyl-homocysteine + H+ + Precorrin 1  (cytosol)
   Genes: cobA
2. S-adenosyl-L-methionine:precorrin-1 C-methyltransferase, EC 2.1.1.107
   S-Adenosyl-L-methionine + Precorrin 1 ⇌ S-Adenosyl-homocysteine + Precorrin 2  (cytosol)
   Genes: cobA

D-Alanine metabolism
1. alanine racemase, EC 5.1.1.1
   L-Alanine ⇌ D-Alanine  (cytosol)
   Genes: alr
2. D-AlanineD-Alanine ligase (ADP-forming), EC 6.3.2.4
   ATP + 2 D-Alanine → ADP + Phosphate + H+ + Ala-Ala  (cytosol)

Citrate cycle (TCA cycle)
1. (S)-malate hydro-lyase (fumarate-forming), EC 4.2.1.2
   L-Malate ⇌ H2O + Fumarate  (cytosol)
   Genes: CTC_RS13155 and CTC_RS13150

superpathway of methylglyoxal degradation
1. D-lactate dehydrogenase, EC 1.1.-.-, 1.1.2.4, 1.1.5.-
   D-Lactate + Ubiquinone-8 → Pyruvate + Ubiquinol-8  (cytosol)
   Genes: CTC_RS09465

ophiobolin F biosynthesis
1. geranylgeranyl-diphosphate:isopentenyl-diphosphate transtransferase, EC 2.5.1.81
   Isopentenyldiphosphate + Geranylgeranyl diphosphate → PPi + H+ + pendp  (cytosol)
   Genes: CTC_RS05155

enterobacterial common antigen biosynthesis
1. UDP-N-acetyl-D-glucosamine:undecaprenyl-phosphate N-acetyl-D-glucosamine phosphotransferase, EC 2.7.8.33
   UDP-N-acetylglucosamine + Undecaprenylphosphate ⇌ UMP + Undecaprenyl diphospho N-acetyl-glucosamine  (cytosol)
   Genes: CTC_RS01540

aerobic respiration I (cytochrome c)
1. fumarate reductase complex (i.e. FRD, involved in anaerobic respiration, repressed in aerobic respiration), EC 1.3.5.1, 1.3.99.1
   Succinate + Ubiquinone-8 ⇌ Fumarate + Ubiquinol-8  (cytosol)
   Genes: CTC_RS07740 and CTC_RS07890 and CTC_RS04040 and CTC_RS09500

Quinone Biosynthesis
1. PPTT, EC 2.5.1.-, 2.5.1.33
   Isopentenyldiphosphate + pendp → PPi + H+ + all-trans-Hexaprenyl diphosphate  (cytosol)
   Genes: CTC_RS05155

1,2-propanediol biosynthesis from lactate (engineered)
1. Propane-1,2-diol:NAD+ 1-oxidoreductase, EC 1.1.1.21
   NADP + 1,2-Propanediol ⇌ NADPH + H+ + Lactaldehyde  (cytosol)
   Genes: CTC_RS07545

Fatty acid elongation
1. butanoyl-CoA:acetyl-CoA C-butanoyltransferase, EC 2.3.1.16, 2.3.1.9
   Acetyl-CoA + Butyryl-CoA ⇌ CoA + 3-Oxohexanoyl-CoA  (cytosol)
   Genes: CTC_RS01550

Phosphonate and phosphinate metabolism
1. (2-Aminoethyl)phosphonate:pyruvate aminotransferase, EC 2.6.1.37
   Pyruvate + Ciliatine ⇌ L-Alanine + Phosphonoacetaldehyde  (cytosol)
   Genes: CTC_RS08830 and CTC_RS08810

Biotin metabolism
1. 7,8-Diaminononanoate:carbon-dioxide cyclo-ligase, EC 6.3.3.3
   ATP + CO2 + 7-8-Diaminononanoate → ADP + Phosphate + 3 H+ + Dethiobiotin  (cytosol)
   Genes: bioD

Carbon fixation pathways in prokaryotes
1. Succinate:(acceptor) oxidoreductase, EC 1.3.99.1
   Fumarate + FADH2 → FAD + Succinate + H+  (cytosol)
   Genes: CTC_RS07740 and CTC_RS07890 and CTC_RS04040 and CTC_RS09500

Channel-type facilitator
1. potassium transport out via proton antiport, EC 2.A.37.-.-
   H+ [extracellular space] + K+ [cytosol] ⇌ H+ [cytosol] + K+ [extracellular space]
   Genes: CTC_RS11705 or CTC_RS01140 or (trkA and CTC_RS11700)

Biosynthesis of siderophore group nonribosomal peptides
1. isochorismate pyruvate-lyase (salicylate-forming), EC 4.2.99.21
   Isochorismate → Pyruvate + SALC  (cytosol)
   Genes: splB

Inositol Metabolism
1. rxn03931, EC 3.7.1.-
   H2O + DKDI → H+ + DKH  (cytosol)
   Genes: iolD

Nucleotide Metabolism
1. adenylate kinase (Inorganic triphosphate)
   AMP + Triphosphate ⇌ ADP + PPi  (cytosol)
   Genes: CTC_RS13265

beta-Alanine metabolism
1. 3-aminopropanal:NAD+ oxidoreductase, EC 1.2.1.-, 1.2.1.19, 1.2.1.3
   NADH + 2 H+ + beta-Alanine ⇌ H2O + NAD + 3-Aminopropanal  (cytosol)
   Genes: CTC_RS12960
2. (R)-Pantoate:beta-alanine ligase (AMP-forming), EC 6.3.2.1
   ATP + beta-Alanine + Pantoate → PPi + AMP + 2 H+ + PAN  (cytosol)

Aminobenzoate degradation
1. 4-Nitrophenyl phosphate phosphohydrolase, EC 3.1.3.1, 3.1.3.2, 3.1.3.41
   H2O + 4-Nitrophenyl phosphate → Phosphate + PNP  (cytosol)
   Genes: CTC_RS03280

superpathway of histidine, purine, and pyrimidine biosynthesis
1. (S)-dihydroorotate:quinone oxidoreductase, EC 1.3.3.1, 1.3.5.2
   S-Dihydroorotate + Ubiquinone-8 → Orotate + Ubiquinol-8  (cytosol)
   Genes: CTC_RS12185 and CTC_RS04675 and CTC_RS04680 and CTC_RS12190

Transport, Outer Membrane Porin
1. Potassium uptake, EC 1.A.1.-.-
   K+ [extracellular space] ⇌ K+ [cytosol]
   Genes: CTC_RS00345

sedoheptulose bisphosphate bypass
1. ATP:Sedoheptulose 7-phosphate 1-phosphotransferase, EC 2.7.1.11
   ATP + Sedoheptulose7-phosphate ⇌ ADP + H+ + Sedoheptulose 1,7-bisphosphate  (cytosol)
   Genes: pfkA

pentose phosphate pathway (oxidative branch) I
1. D-glucose-6-phosphate:NADP+ 1-oxidoreductase, EC 1.1.1.363, 1.1.1.49
   NADP + D-glucose-6-phosphate ⇌ NADPH + H+ + 6-phospho-D-glucono-1-5-lactone  (cytosol)
   Genes: zwf

superpathway of branched chain amino acid biosynthesis
1. ketol-acid reductoisomerase (2-Acetolactate), EC 1.1.1.86
   NADPH + H+ + 2-Aceto-2-hydroxybutanoate → NADP + 2,3-Dihydroxy-3-methylvalerate  (cytosol)

L-lysine biosynthesis I
1. L-Aspartate-4-semialdehyde hydro-lyase (adding pyruvate and cyclizing), EC 4.2.1.52
   Pyruvate + L-Aspartate4-semialdehyde → 2 H2O + H+ + Dihydrodipicolinate  (cytosol)

Synthesis and degradation of ketone bodies
1. acetyl-CoA:acetoacetyl-CoA C-acetyltransferase (thioester-hydrolysing, carboxymethyl-forming), EC 2.3.3.10, 4.1.3.5
   H2O + Acetyl-CoA + Acetoacetyl-CoA → CoA + H+ + HMG-CoA  (cytosol)

Ascorbate and aldarate metabolism
1. 2-dehydro-3-deoxy-L-pentonate glycolaldehyde-lyase (pyruvate-forming), EC 4.1.2.18, 4.1.2.28
   Pyruvate + Glycolaldehyde → 2-Dehydro-3-deoxy-L-pentonate  (cytosol)
2. 2-Dehydro-3-deoxy-L-arabinonate hydro-lyase, EC 4.2.1.141, 4.2.1.43
   2-Dehydro-3-deoxy-L-pentonate → H2O + 2,5-Dioxopentanoate  (cytosol)

Cell Envelope Biosynthesis
1. fatty-acid-CoA thioesterase (hexadecenoate)
   H2O + Hexadecenoyl-CoA → CoA + 2 H+ + hexadecenoate  (cytosol)

Valine, leucine, and isoleucine metabolism
1. acyl-CoA dehydrogenase (isovaleryl-CoA), EC 1.3.99.10
   NADH + H+ + Dimethylacryloyl-CoA → NAD + Isovaleryl-CoA  (cytosol)

superpathway of chorismate metabolism
1. 1,4-dihydroxy-2-naphthoate octaprenyltransferase, EC 2.5.1.74
   1-4-Dihydroxy-2-naphthoate + Farnesylfarnesylgeraniol → CO2 + PPi + 2-Demethylmenaquinol 8  (cytosol)
2. GTP 7,8-8,9-dihydrolase, EC 3.5.4.16
   H2O + GTP → Formate + H+ + 7,8-Dihydroneopterin 3'-triphosphate  (cytosol)

Valine, leucine and isoleucine biosynthesis
1. (R)-2,3-Dihydroxy-3-methylpentanoate hydro-lyase, EC 4.2.1.9
   2,3-Dihydroxy-3-methylvalerate → H2O + 3MOP  (cytosol)
2. pyruvate:2-oxobutanoate acetaldehydetransferase (decarboxylating), EC 2.2.1.6
   Pyruvate + H+ + 2-Oxobutyrate → CO2 + 2-Aceto-2-hydroxybutanoate  (cytosol)

Fatty Acid Metabolism
1. stearoyl-CoA desaturase (n-C18:0CoA -> n-C18:1CoA)
   2 H2O + NADP + Octadecenoyl-CoA → NADPH + O2 + 2 H+ + strcoa  (cytosol)
2. Fatty acid oxidation (n-C16:1)
   7 H2O + ATP + 7 NAD + 8 CoA + 6 FAD + hexadecenoate → 7 NADH + PPi + AMP + 8 Acetyl-CoA + 2 H+ + 6 FADH2  (cytosol)

Toluene degradation
1. 4-Hydroxybenzaldehyde:NADP+ oxidoreductase, EC 1.2.1.7
   H2O + NADP + p-Hydroxybenzaldehyde → NADPH + 2 H+ + 4-Hydroxybenzoate  (cytosol)

L-leucine degradation I
1. 4-methyl-2-oxopentanoate:NAD+ oxidoreductase (CoA-mehtylpropanoylating), EC 1.2.1.25
   NADH + CO2 + Isovaleryl-CoA → NAD + CoA + 4MOP  (cytosol)